Inorganic Ion Transport and Metabolism in an organism or community that the file does not name
Subsystem of bin40.mdl (vicru93/Community-scale-metabolic-modelling-in-AD), a genome-scale metabolic model of an organism or community that the file does not name. It holds 7 reactions and 7 genes.
The model file names no subsystems; reactions are grouped by the subsystem or pathway that their identifiers have in BiGG, VMH, KEGG or MetaCyc, so a group may be only a fragment of its pathway.

reaction | equation | compartment | EC | gene rule | PMID
zinc transport via ABC system | H2O [cytosol] + ATP [cytosol] + Zn2+ [extracellular space] -> ADP [cytosol] + Phosphate [cytosol] + Zn2+ [cytosol] + H+ [cytosol] | several | 3.A.1.15.-, 7.2.2.s | bin40.fa_assembly.RAST.CDS.408_mRNA and bin40.fa_assembly.RAST.CDS.409 and bin40.fa_assembly.RAST.CDS.409_mRNA and bin40.fa_assembly.RAST.CDS.408 | -
Copper-transporting ATPase | H2O [cytosol] + ATP [cytosol] + Cu2+ [cytosol] -> ADP [cytosol] + Phosphate [cytosol] + Cu2+ [extracellular space] + H+ [cytosol] | several | 3.6.3.4, 3.6.3.- | bin40.fa_assembly.RAST.CDS.297 | -
magnesium transport in/out via permease (no H+) | Mg [cytosol] <-> Mg [extracellular space] | several | 1.A.35.-.- | bin40.fa_assembly.RAST.CDS.556 and bin40.fa_assembly.RAST.CDS.556_mRNA | -
Mercury (Hg+2) ABC transporter (periplasm) | H2O [cytosol] + ATP [cytosol] + Hg2+ [cytosol] -> ADP [cytosol] + Phosphate [cytosol] + H+ [cytosol] + Hg2+ [extracellular space] | several | - | bin40.fa_assembly.RAST.CDS.297 | -
Ammonia transport via diffusion | NH3 [extracellular space] <-> NH3 [cytosol] | several | - | - | -
enterobactin Fe(III) binding (spontaneous) | Enterobactin + fe3 <-> Fe-enterochlin | extracellular space | - | - | -
Chloride/proton antiport | H+ [cytosol] + 2 Cl- [extracellular space] -> H+ [extracellular space] + 2 Cl- [cytosol] | several | - | - | -